D-allose degradation in Escherichia coli
Subsystem of Escherichia coli (bioasp/precursor), a genome-scale metabolic model of Escherichia coli. It holds 3 reactions.
The model file names no subsystems; reactions are grouped by the subsystem or pathway that their identifiers have in BiGG, VMH, KEGG or MetaCyc, so a group may be only a fragment of its pathway.

1. allose kinase (ALLOSE-KINASE-RXN)
   D-allose => D-allose-6-phosphate  (NA)

2. Allose 6-phosphate isomerase (RXN0-303)
   D-allose-6-phosphate => D-allulose-6-phosphate  (NA)

3. D-allulose-6-phosphate 3-epimerase (RXN0-304)
   D-allulose-6-phosphate => D-fructose-6-phosphate  (NA)